S-adenosyl-L-methionine salvage I in an organism or community that the file does not name
Subsystem of output_orthofinder_from_ec042 (PaulineGHG/aucomana), a genome-scale metabolic model of an organism or community that the file does not name. It holds 4 reactions and 6 genes.

- S-adenosyl-L-homocysteine + H2O → S-ribosyl-L-homocysteine + adenine in the cytosol. MTA/SAH nucleosidase (5'-methylthioadenosine nucleosidase), encoded by c0195.
- S-ribosyl-L-homocysteine → L-homocysteine + autoinducer 2 in the cytosol. S-ribosylhomocysteinase, encoded by c3244.
- 5-methyltetrahydropteroyl tri-L-glutamate + L-homocysteine → tetrahydropteroyl tri-L-glutamate + L-methionine in the cytosol. 5-methyltetrahydropteroyltriglutamate- homocysteine methyltransferase, encoded by (c4976) or (c4751).
- ATP + H2O + L-methionine → S-adenosyl-L-methionine + phosphate + diphosphate in the cytosol. S-adenosylmethionine synthetase, encoded by c3528 and c4547.

Genes: c0195, c4976, c4751, c3244, c3528, c4547